Aminobenzoate degradation in Synechocystis sp. PCC 6803
Subsystem of Path2Models BMID000000142694, a genome-scale metabolic model of Synechocystis sp. PCC 6803. It holds 2 reactions and 2 genes.
The model assigns no subsystems; reactions are grouped by the KEGG pathway of their KEGG reaction, so a group may be only a fragment of its pathway. Arrows are two-way because the pipeline did not curate directions.

- H(+) + 2,3-dihydroxybenzoate <=> CO(2) + catechol in the intracellular. 2,3-dihydroxybenzoate carboxy-lyase (EC 4.1.1.46), encoded by MYO_126810. KEGG R00821.
- H2O + benzamide <=> NH4(+) + benzoate in the intracellular. Acylamide aminohydrolase (EC 3.5.1.13, 3.5.1.4, 3.5.5.1), encoded by MYO_125870. KEGG R05590.

Genes: MYO_126810, MYO_125870